CD196 (qBioTurin/EpiCell_CDifficile): Exchange/demand reaction
Organism: Clostridioides difficile CD196
186 reactions and 107 genes.

1. DM atp(c) (DM_atp_c_)
   Water + ATP -> proton + hydrogenphosphate + ADP  (cytosol)

2. DNA replication (dreplication)
   -> DNA replication  (cytosol)
   Genes: 645462.11.peg.6 and 645462.11.peg.5 and 645462.11.peg.1386 and 645462.11.peg.3142 and 645462.11.peg.2469 and (645462.11.peg.3377 or 645462.11.peg.2383) and (645462.11.peg.2059 or 645462.11.peg.1171) and (645462.11.peg.3700 or 645462.11.peg.3246) and 645462.11.peg.1218 and 645462.11.peg.3553 and 645462.11.peg.1217 and 645462.11.peg.1196 and 645462.11.peg.1 and 645462.11.peg.16 and 645462.11.peg.360 and 645462.11.peg.2 and 645462.11.peg.2580 and 645462.11.peg.3501 and 645462.11.peg.3324

3. Protein biosynthesis (pbiosynthesis)
   -> Protein biosynthesis  (cytosol)
   Genes: 645462.11.peg.3558 and 645462.11.peg.98 and 645462.11.peg.99 and 645462.11.peg.94 and 645462.11.peg.84 and 645462.11.peg.3699 and 645462.11.peg.55 and 645462.11.peg.96 and 645462.11.peg.86 and 645462.11.peg.85 and 645462.11.peg.3490 and 645462.11.peg.2231 and 645462.11.peg.538 and 645462.11.peg.2602 and 645462.11.peg.687 and 645462.11.peg.1070 and 645462.11.peg.78 and 645462.11.peg.90 and 645462.11.peg.2516 and 645462.11.peg.2130 and 645462.11.peg.2440 and 645462.11.peg.109 and 645462.11.peg.686 and 645462.11.peg.1458 and 645462.11.peg.3566 and 645462.11.peg.101 and 645462.11.peg.2578 and 645462.11.peg.2738 and 645462.11.peg.117 and 645462.11.peg.87 and 645462.11.peg.3719 and 645462.11.peg.118 and 645462.11.peg.72 and 645462.11.peg.2555 and 645462.11.peg.672 and 645462.11.peg.673 and 645462.11.peg.1086 and (645462.11.peg.14 or 645462.11.peg.2847) and 645462.11.peg.108 and 645462.11.peg.83 and 645462.11.peg.52 and 645462.11.peg.2425 and 645462.11.peg.3701 and 645462.11.peg.91 and 645462.11.peg.92 and 645462.11.peg.2611 and 645462.11.peg.77 and 645462.11.peg.3544 and 645462.11.peg.88 and 645462.11.peg.93 and 645462.11.peg.97 and 645462.11.peg.100 and 645462.11.peg.2739 and 645462.11.peg.1204 and 645462.11.peg.53 and 645462.11.peg.3268 and 645462.11.peg.71 and 645462.11.peg.95 and 645462.11.peg.1238 and 645462.11.peg.82 and 645462.11.peg.89 and 645462.11.peg.2468 and 645462.11.peg.2424 and 645462.11.peg.110 and 645462.11.peg.3695 and 645462.11.peg.73 and 645462.11.peg.698 and 645462.11.peg.81 and 645462.11.peg.1179 and 645462.11.peg.107 and 645462.11.peg.67 and 645462.11.peg.1175 and 645462.11.peg.112 and 645462.11.peg.1072

4. RNA transcription (rtranscription)
   -> RNA transcription  (cytosol)
   Genes: 645462.11.peg.2461 and (645462.11.peg.1387 or 645462.11.peg.1434) and 645462.11.peg.3718 and 645462.11.peg.111 and 645462.11.peg.1178 and 645462.11.peg.76 and 645462.11.peg.1169 and 645462.11.peg.75 and 645462.11.peg.1230

Boundary reactions, cytosol, leaves the system: 4-Hydroxy-benzyl alcohol; 5-deoxyribose; 5-Methylthio-D-ribose; glycolaldehyde; Hydroquinone; Biotin; cardiolipin (tetratetradecanoyl, n-C14:0); cardiolipin (tetrahexadecanoyl, n-C16:0); cardiolipin (tetraoctadecanoyl, n-C18:0); cardiolipin (12-methyl-tetradecanoyl, anteiso-C15); cardiolipin (14-methyl-hexadecanoyl, anteiso-C17); cardiolipin (13-methyl-tetradecanoyl, iso-C15); cardiolipin (14-methyl-pentadecanoyl, iso-C16); cardiolipin (15-methyl-hexadecanoyl, iso-C17); 5-Deoxyadenosine; teichuronic acid (GlcA + GalNac, 45 repeating unit).

Boundary reactions, cytosol, both ways: 4,5-dihydroxy-2,3-pentanedione; Produced biomass; Peptidoglycan polymer (n-1 subunits); 5,6-Dimethylbenzimidazole; Reduced glutathione.

Boundary reactions, extracellular space, both ways: 1,2-Diacyl-sn-glycerol (dioctadecanoyl, n-C18:0); Propane-1,3-diol; 2-Dehydro-3-deoxy-D-gluconate; 2-methylbutyrate; (3,4-dihydroxyphenyl)acetate; 4-Aminobutanoate; 4-hydroxyphenylacetate; 4-Methylcatechol; 5-Aminopentanoate; L-cysteate(1-); acetate; acetaldehyde; N-acetyl-D-glucosamine; Adenosylcobalamin; D-alanine; L-alanine; L-alanyl-L-aspartate; L-alanyl-L-glutamine; L-alanyl-L-glutamate; L-alanylglycine; L-alanyl-L-histidine; L-alanyl-L-leucine; L-alanyl-L-threonine; Allantoin; L-arabinose; Arbutin; L-argininium(1+); L-asparagine; arsenite; arsenate; L-aspartate(1-); (R)-3-hydroxybutyrate; Biotin; butyrate; butanesulfonate; calcium(2+); Cob(I)alamin; Cob(II)alamin; Cadmium; cellobiose; L-cysteinylglycine; Methanethiol; Chloride; carbon dioxide; Co2+; chromate; cytosine; Cu2+; L-cysteine; Deoxyguanosine; 2-deoxy-D-ribose; etha; ethanesulfonate; ethanol; Fe2+; Fe3+; Ferrichrome; Formate; D-Fructose; D-Galactose; galactitol; D-Glucosamine; glycolaldehyde; D-glucose; L-glutamine; L-glutamate(1-); Glycine; Glycyl-L-asparagine; Glycyl-L-aspartate; glycine betaine; Glycerol 3-phosphate; Gly-Cys; Glycyl-L-glutamine; Glycyl-L-glutamate; Glycylleucine; Glycyl-L-methionine; Glycylphenylalanine; Glycylproline; Glycyl-L-tyrosine; proton; Hydrogen; Water; Hydrogen sulfide; Hexadecanoate (n-C16:0); hexanesulfonate; Hg2+; L-histidine; Hypoxanthine; L-isoleucine; indole-3-acetate; Indole-3-propionate; Isethionic acid; Isobutyrate, 2-Methylpropanoate; Isocaproate; Isovalerate, 3-Methylbutanoate; potassium; (R)-lactate; (S)-lactate; Lactose; L-leucine; L-lysinium(1+); Maltose; D-Mannose; D-Methionine; L-methionine; L-methionyl-L-alanine; L-methionine-R-sulfoxide; L-Methionine Sulfoxide; magnesium; Mn2+; D-Mannitol; Molybdate; 3-(n-Morpholino)Propanesulfonic Acid; Menaquinone 7; methanesulfonate; Sodium; Nicotinate; Ammonium; Nitrite; O2; octadecanoate (n-C18:0); Ornithine; oxalate(2-); phenylacetate; Lead; p-Cresol; L-phenylalanine; keto-phenylpyruvate; hydrogenphosphate; (R)-Pantothenate; propionate; Phenylpropanoate; L-proline; Putrescine; Pyridoxal; Pyridoxine; pyruvate; D-ribose; Riboflavin; Salicin; D-glucitol; L-serine; sulfate; Spermidine; Succinate; Sucrose; sulfoacetate; Taurine; Thiamin; L-threonine.

Boundary reactions, extracellular space, both ways: trimethylamine; Trehalose; L-tryptophan; tetradecanoate (n-C14:0); L-tyrosine; uracil; Urea; L-valine; Xanthine; aldehydo-D-xylose; Zinc.